Galactose metabolism in Prochlorococcus marinus subsp. pastoris (strain CCMP1986 / MED4)
Subsystem of Path2Models BMID000000141207, a genome-scale metabolic model of Prochlorococcus marinus subsp. pastoris (strain CCMP1986 / MED4). It holds 4 reactions and 3 genes.
The model assigns no subsystems; reactions are grouped by the KEGG pathway of their KEGG reaction, so a group may be only a fragment of its pathway. Arrows are two-way because the pipeline did not curate directions.

reaction | equation | compartment | EC | gene rule | PMID
alpha-D-Glucose 1-phosphate 1,6-phosphomutase | alpha-D-glucose 6-phosphate(2-) <-> alpha-D-glucose 1-phosphate(2-) | intracellular | 5.4.2.10, 5.4.2.2, 5.4.2.5, 5.4.2.6, 5.4.2.8 | PMM0076 | -
ATP:alpha-D-glucose 6-phosphotransferase | H(+) + alpha-D-glucose 6-phosphate(2-) + ADP <-> ATP + alpha-D-glucose | intracellular | 2.7.1.1, 2.7.1.2 | PMM0596 | -
alpha-D-Glucose 6-phosphate phosphohydrolase | H2O + alpha-D-glucose 6-phosphate(2-) <-> phosphate + alpha-D-glucose | intracellular | 3.1.3.9 | PMM0596 | -
UDP-glucose 4-epimerase | UDP-D-glucose(2-) <-> UDP-alpha-D-galactose | intracellular | 5.1.3.2 | PMM1209 | -

Genes: PMM0076, PMM0596, PMM1209